Pathway: 2-Oxocarboxylic acid metabolism - Amedibacterium intestinale 9CBEGH2
KEGG pathway absi01210
Organism: Amedibacterium intestinale 9CBEGH2 (Prokaryotes > Bacteria > other Bacillota > Amedibacterium)
Genes are placed on KEGG's reference pathway by orthology. The organism may not use every step.
Class: Pathway map

Reactions:
  L-Aspartate => 4-Phospho-L-aspartate. ATP + L-Aspartate <=> ADP + 4-Phospho-L-aspartate (R00480, EC 2.7.2.4). Catalysed by aspartate kinase: A9CBEGH2_16540.
  4-Phospho-L-aspartate => L-Aspartate 4-semialdehyde. L-Aspartate 4-semialdehyde + Orthophosphate + NADP+ <=> 4-Phospho-L-aspartate + NADPH + H+ (R02291, EC 1.2.1.11). Catalysed by aspartate-semialdehyde dehydrogenase: asd (A9CBEGH2_01280).
  Pyruvate => Acetyl-CoA. 2 Reduced ferredoxin + Acetyl-CoA + CO2 + 2 H+ <=> 2 Oxidized ferredoxin + Pyruvate + CoA (R01196, EC 1.2.7.1). Catalysed by pyruvate-ferredoxin/flavodoxin oxidoreductase: A9CBEGH2_11990.
  Pyruvate => Acetyl-CoA. Pyruvate + CoA + Oxidized flavodoxin <=> Acetyl-CoA + CO2 + Reduced flavodoxin (R10866, EC 1.2.8.1). Catalysed by pyruvate-ferredoxin/flavodoxin oxidoreductase: A9CBEGH2_11990.

Modules complete in this genome:
  Pyruvate oxidation, pyruvate => acetyl-CoA (M00307)
